One subsystem of Model Exported from COBRA Toolbox (emilpaulitz/PCM), a genome-scale metabolic model of an organism or community that the file does not name: 7 reactions and 3 genes.

- NADP+ + Arogenate => NADPH + L-Tyrosine + CO2, carbon dioxide in the chloroplast. L-arogenate:NADP+ oxidoreductase (EC 1.3.1.78), encoded by ATN13_1G24570.
- Chorismate => Prephenate in the chloroplast. Chorismate pyruvatemutase (EC 5.4.99.5), encoded by ATN13_3G38100.
- Prephenate => Chorismate in the chloroplast. Chorismate pyruvatemutase (reversible) (EC 5.4.99.5), encoded by ATN13_3G38100.
- Aspartate + Prephenate => Oxaloacetate + Arogenate in the chloroplast. L-arogenate:2-oxoglutarate aminotransferase (reversible), encoded by ATN13_2G22030. Imported from aragem model, gpr from Uniprot
- Oxaloacetate + Arogenate => Aspartate + Prephenate in the chloroplast. L-arogenate:2-oxoglutarate aminotransferase, encoded by ATN13_2G22030. Imported from aragem model, gpr from Uniprot
- Glutamate + Prephenate => alpha-Ketoglutarate, 2-Oxoglutarate + Arogenate in the chloroplast. L-arogenate:2-oxoglutarate aminotransferase (reversible) (EC 2.6.1.79), encoded by ATN13_2G22030.
- alpha-Ketoglutarate, 2-Oxoglutarate + Arogenate => Glutamate + Prephenate in the chloroplast. L-arogenate:2-oxoglutarate aminotransferase (EC 2.6.1.79), encoded by ATN13_2G22030.

Subsystem: MetaCyc:L-tyrosine biosynthesis II